A KEGG organism pathway
Organism: Streptomyces sp. RPA4-2 (Prokaryotes > Bacteria > Actinomycetota > Streptomyces)
Derived from the reference map by orthology, which does not show that the pathway is active here.

Reactions
1-Hydroxymethylnaphthalene => 1-Naphthaldehyde. 1-Hydroxymethylnaphthalene + NAD+ <=> 1-Naphthaldehyde + NADH + H+ (R06917, EC 1.1.1.1). Catalysed by alcohol dehydrogenase: HEP85_36355; S-(hydroxymethyl)glutathione dehydrogenase / alcohol dehydrogenase: HEP85_09395, HEP85_12800; alcohol dehydrogenase, propanol-preferring: HEP85_03895, HEP85_06675, HEP85_07445.
(2-Naphthyl)methanol => 2-Naphthaldehyde. (2-Naphthyl)methanol + NAD+ <=> 2-Naphthaldehyde + NADH + H+ (R06927, EC 1.1.1.1). Catalysed by alcohol dehydrogenase: HEP85_36355; S-(hydroxymethyl)glutathione dehydrogenase / alcohol dehydrogenase: HEP85_09395, HEP85_12800; alcohol dehydrogenase, propanol-preferring: HEP85_03895, HEP85_06675, HEP85_07445.

The pathway described above: Naphthalene degradation - Streptomyces sp. RPA4-2
KEGG pathway srpz00626
Class: Metabolism > Xenobiotics biodegradation and metabolism
